One subsystem of AGORA2 Escherichia coli EC4100B, a genome-scale metabolic model of Escherichia coli EC4100B, version 2.01: 3 reactions and 1 gene.

reaction | equation | compartment | EC | gene rule | PMID
3-fluorocyclohexadiene-cis,cis-1,2-diol-1-carboxylate:NAD+oxidoreductase (decarboxylating) | 3-Fluorocyclohexadiene-cis,cis-1,2-diol-1-carboxylate + Nicotinamide adenine dinucleotide → 3-Fluorocatechol + Carbon dioxide + Nicotinamide adenine dinucleotide - reduced | cytosol | - | WP_000347652.1 | -
4-fluorocyclohexadiene-cis,cis-1,2-diol-1-carboxylate:NAD+oxidoreductase (decarboxylating) | 4-Fluorocyclohexadiene-cis,cis-1,2-diol-1-carboxylate + Nicotinamide adenine dinucleotide ⇌ 4-Fluorocatechol + Carbon dioxide + Nicotinamide adenine dinucleotide - reduced | cytosol | - | WP_000347652.1 | -
5-Fluorocyclohexadiene-cis,cis-1,2-diol-1-carboxylate:NAD+oxidoreductase (decarboxylating) | 5-Fluorocyclohexadiene-cis,cis-1,2-diol-1-carboxylate + Nicotinamide adenine dinucleotide ⇌ 4-Fluorocatechol + Carbon dioxide + Nicotinamide adenine dinucleotide - reduced | cytosol | - | WP_000347652.1 | -

Subsystem: Fluorobenzoate degradation